A KEGG organism pathway
Organism: Brucella suis bv. 1 (Prokaryotes > Bacteria > Alphaproteobacteria > Brucella)
Genes are placed on KEGG's reference pathway by orthology. The organism may not use every step.

[Reaction sequence 1]
1) L-Aspartate => 4-Phospho-L-aspartate. ATP + L-Aspartate <=> ADP + 4-Phospho-L-aspartate (R00480, EC 2.7.2.4). Catalysed by aspartate kinase: BSS2_I1810.
2) 4-Phospho-L-aspartate => L-Aspartate 4-semialdehyde. L-Aspartate 4-semialdehyde + Orthophosphate + NADP+ <=> 4-Phospho-L-aspartate + NADPH + H+ (R02291, EC 1.2.1.11). Catalysed by aspartate-semialdehyde dehydrogenase: asd (BSS2_II0840).
3) L-Aspartate 4-semialdehyde <=> L-Homoserine. L-Homoserine + NAD+ <=> L-Aspartate 4-semialdehyde + NADH + H+ (R01773, EC 1.1.1.3). Catalysed by homoserine dehydrogenase: hom (BSS2_I1241). Alternatively: L-Homoserine + NADP+ <=> L-Aspartate 4-semialdehyde + NADPH + H+ (R01775, EC 1.1.1.3). Catalysed by homoserine dehydrogenase: hom.
4) L-Homoserine => O-Phospho-L-homoserine. ATP + L-Homoserine <=> ADP + O-Phospho-L-homoserine (R01771, EC 2.7.1.39). Catalysed by homoserine kinase type II: thrB (BSS2_I0466).
5) O-Phospho-L-homoserine => L-Threonine. O-Phospho-L-homoserine + H2O <=> L-Threonine + Orthophosphate (R01466, EC 4.2.3.1). Catalysed by threonine synthase: thrC (BSS2_I0474).

[Reaction sequence 2]
1) 3-Phospho-D-glycerate <=> 3-Phosphonooxypyruvate. 3-Phospho-D-glycerate + NAD+ <=> 3-Phosphonooxypyruvate + NADH + H+ (R01513, EC 1.1.1.95). Catalysed by D-3-phosphoglycerate dehydrogenase / 2-oxoglutarate reductase: serA-1 (BSS2_I1631), serA-2 (BSS2_II0432).
2) 3-Phosphonooxypyruvate <=> O-Phospho-L-serine. O-Phospho-L-serine + 2-Oxoglutarate <=> 3-Phosphonooxypyruvate + L-Glutamate (R04173, EC 2.6.1.52). Catalysed by phosphoserine aminotransferase: serC (BSS2_I1633).
3) O-Phospho-L-serine => L-Serine. O-Phospho-L-serine + H2O <=> L-Serine + Orthophosphate (R00582, EC 3.1.3.3). Catalysed by phosphoserine phosphatase: serB (BSS2_I1351).

[Reaction sequence 3]
1) Choline => Betaine aldehyde. Choline + Acceptor <=> Betaine aldehyde + Reduced acceptor (R01025, EC 1.1.99.1). Catalysed by choline dehydrogenase: betA (BSS2_I0537).
2) Betaine aldehyde => Betaine. Betaine aldehyde + NAD+ + H2O <=> Betaine + NADH + 2 H+ (R02565, EC 1.2.1.8). Catalysed by betaine-aldehyde dehydrogenase: betB (BSS2_I0536). Alternatively: Betaine aldehyde + NADP+ + H2O <=> Betaine + NADPH + 2 H+ (R02566, EC 1.2.1.8). Catalysed by betaine-aldehyde dehydrogenase: betB.

[Reaction sequence 4]
1) Glycine + Lipoylprotein <=> [Protein]-S8-aminomethyldihydrolipoyllysine + CO2 (R03425, EC 1.4.4.2). Catalysed by glycine cleavage system P protein (glycine dehydrogenase): gcvP (BSS2_II0688).
2) [Protein]-S8-aminomethyldihydrolipoyllysine + Tetrahydrofolate <=> Dihydrolipoylprotein + 5,10-Methylenetetrahydrofolate + Ammonia (R04125, EC 2.1.2.10). Catalysed by glycine cleavage system T protein (aminomethyltransferase): gcvT (BSS2_II0690).
3) Dihydrolipoylprotein => Lipoylprotein. Dihydrolipoylprotein + NAD+ <=> Lipoylprotein + NADH + H+ (R03815, EC 1.8.1.4). Catalysed by dihydrolipoyl dehydrogenase: lpdA-1 (BSS2_I1095), lpdA-2 (BSS2_I1854), lpdA-3 (BSS2_II0502).
4) From the substrate of step 2: Glycine + Tetrahydrofolate => Ammonia + 5,10-Methylenetetrahydrofolate. Glycine + Tetrahydrofolate + NAD+ <=> 5,10-Methylenetetrahydrofolate + Ammonia + CO2 + NADH + H+ (R01221, EC 1.4.1.27). Catalysed by glycine cleavage system P protein (glycine dehydrogenase): gcvP; dihydrolipoyl dehydrogenase: lpdA-1, lpdA-2, lpdA-3; glycine cleavage system T protein (aminomethyltransferase): gcvT; glycine cleavage system H protein: gcvH (BSS2_II0689).

[Reaction sequence 5 (genes listed for only part of it)]
1) Betaine => N,N-Dimethylglycine. Betaine + NADH + H+ + Oxygen <=> N,N-Dimethylglycine + NAD+ + Formaldehyde + H2O (R13016, EC 1.14.13.251). Catalysed by glycine betaine monooxygenase A: BSS2_I1419; glycine betaine monooxygenase B: BSS2_I1420.
2) N,N-Dimethylglycine => Sarcosine. Reaction R01564 or R01565 or R13028. No gene is listed for this step.
3) Sarcosine => Glycine. Sarcosine + H2O + Oxygen <=> Glycine + Formaldehyde + Hydrogen peroxide (R00610, EC 1.5.3.1). Catalysed by sarcosine oxidase, subunit alpha: soxA (BSS2_I0224); sarcosine oxidase, subunit beta: soxB (BSS2_I0222); sarcosine oxidase, subunit delta: soxD (BSS2_I0223); sarcosine oxidase, subunit gamma: soxG (BSS2_I0225). Alternatively: Sarcosine + Tetrahydrofolate + Oxygen <=> Glycine + 5,10-Methylenetetrahydrofolate + Hydrogen peroxide (R12967, EC 1.5.3.24). Catalysed by sarcosine oxidase, subunit alpha: soxA; sarcosine oxidase, subunit beta: soxB; sarcosine oxidase, subunit delta: soxD; sarcosine oxidase, subunit gamma: soxG.
4) Glycine <=> L-Serine. 5,10-Methylenetetrahydrofolate + Glycine + H2O <=> Tetrahydrofolate + L-Serine (R00945, EC 2.1.2.1). Catalysed by glycine hydroxymethyltransferase: glyA (BSS2_I0747).
5) L-Serine => Pyruvate. L-Serine <=> Pyruvate + Ammonia (R00220, EC 4.3.1.17, 4.3.1.19). Catalysed by L-serine dehydratase: sda (BSS2_I1144); threonine dehydratase: BSS2_I1023.

[Further reactions]
* L-Threonine <=> Glycine. L-Threonine <=> Glycine + Acetaldehyde (R00751, EC 4.1.2.48). Catalysed by threonine aldolase: BSS2_II0051.
* Glycine => 5-Aminolevulinate. Succinyl-CoA + Glycine <=> 5-Aminolevulinate + CoA + CO2 (R00830, EC 2.3.1.37). Catalysed by 5-aminolevulinate synthase: hemA (BSS2_I0315).
* Glycine <=> L-Allothreonine. L-Allothreonine <=> Glycine + Acetaldehyde (R06171, EC 4.1.2.48). Catalysed by threonine aldolase: BSS2_II0051.
* L-Threonine => 2-Oxobutanoate. L-Threonine <=> 2-Oxobutanoate + Ammonia (R00996, EC 4.3.1.19). Catalysed by threonine dehydratase: BSS2_I1023.
* L-Serine => Phosphatidylserine. CDP-diacylglycerol + L-Serine <=> CMP + Phosphatidylserine (R01800, EC 2.7.8.8). Catalysed by CDP-diacylglycerol---serine O-phosphatidyltransferase: pssA (BSS2_I0434).
* L-Serine => L-Tryptophan. L-Serine + Indoleglycerol phosphate <=> L-Tryptophan + D-Glyceraldehyde 3-phosphate + H2O (R02722, EC 4.2.1.20). Catalysed by tryptophan synthase alpha chain: trpA (BSS2_I2042); tryptophan synthase beta chain: trpB (BSS2_I2044).
* D-Glycerate <=> Hydroxypyruvate. D-Glycerate + NAD+ <=> Hydroxypyruvate + NADH + H+ (R01388, EC 1.1.1.81). Catalysed by glyoxylate/hydroxypyruvate reductase: BSS2_I0005.
* D-Glycerate <=> Hydroxypyruvate. D-Glycerate + NADP+ <=> Hydroxypyruvate + NADPH + H+ (R01392, EC 1.1.1.79, 1.1.1.81). Catalysed by glyoxylate/hydroxypyruvate reductase: BSS2_I0005.
* D-Glycerate => 2-Phospho-D-glycerate. D-Glycerate + ATP <=> 2-Phospho-D-glycerate + ADP (R08572, EC 2.7.1.165). Catalysed by glycerate 2-kinase: BSS2_I0349.
* 2-Phospho-D-glycerate <=> 3-Phospho-D-glycerate (R01518, EC 5.4.2.11). Catalysed by 2,3-bisphosphoglycerate-dependent phosphoglycerate mutase: gpm (BSS2_II1000).

Name of this pathway: Glycine, serine and threonine metabolism - Brucella suis bv. 1
KEGG pathway bsf00260
Class: Metabolism > Amino acid metabolism

[Modules complete in this genome]
* Serine biosynthesis, glycerate-3P => serine (M00020)
* Threonine biosynthesis, aspartate => homoserine => threonine (M00018)
* Betaine biosynthesis, choline => betaine (M00555)
* Glycine cleavage system (M00621)
